One subsystem of AUG15_reduced_model_CF_WT_P4_Bio143 (LewisLabUCSD/iCHO3K), a genome-scale metabolic model of an organism or community that the file does not name: 10 reactions and 20 genes.

- rtotal2coa c + lysophosphatidic acid → CoA + phosphatidate(2-) in the cytosol. 1-acylglycerol-3-phosphate O-acyltransferase 1, encoded by Agpat1 or Agpat2 or Agpat3 or Agpat4 or Agpat5 or Gpat4.
- h2o + phosphatidate(2-) → phosphate + Diacylglycerol in the cytosol. phosphatidic acid phosphatase, encoded by Plpp3 or Plpp1 or Plpp2 or Plpp5.
- Diacylglycerol + rtotal3coa c → CoA + triglyceride in the cytosol. diacylglycerol acyltransferase, encoded by Dgat2 or Dgat1.
- h2o + triglyceride → H+ + Diacylglycerol + r total 3 position in the cytosol. Triacylglycerol Lipase, encoded by Lpl or Pnpla3 or Pnpla2.
- h2o + Diacylglycerol → H+ + monoacylglycerol 2 + rtotal c in the cytosol. lipase, encoded by Lipe.
- h2o + monoacylglycerol 2 → H+ + glycerol + r total 2 position in the cytosol. Acylglycerol Lipase, encoded by Lipe.
- NADP+ + glycerol ⇌ H+ + NADPH + d-glyceraldehyde in the cytosol. Glyceraldehyde oxidoreductase (NADP), encoded by Akr1a1 or Akr1b1 or Akr1b8.
- dihydroxyacetone phosphate + rtotalcoa c → CoA + Dihydroxyacetone phosphate acyl ester in the cytosol. dihydroxyacetone phosphate acyltransferase, encoded by Gnpat.
- dihydroxyacetone phosphate + rtotalcoa → CoA + Dihydroxyacetone phosphate acyl ester in the peroxisome. dihydroxyacetone phosphate acyltransferase, encoded by Gnpat.
- h2o + triglyceride → H+ + Diacylglycerol + r total 3 position in the extracellular space. Triacylglycerol Lipase, extracellular, encoded by Lpl or Lipe.

Subsystem: GLYCEROLIPID METABOLISM